Beta oxidation of odd-chain fatty acids (mitochondrial) in Homo sapiens
Subsystem of blankName (QuantitativeBiology/ai-hackathon-humangem), a genome-scale metabolic model of Homo sapiens. It holds 38 reactions and 11 genes.

1. MAR03170, EC 1.3.8.7, 1.3.8.8, 1.3.8.9, 1.3.99.-
   FAD + heneicosanoyl-CoA -> (2E)-heneicosenoyl-CoA + FADH2  (mitochondria)
   Genes: ACADVL or ACADL or ACADM or ACAD9

2. MAR03171, EC 4.2.1.17
   (2E)-heneicosenoyl-CoA + H2O -> 3-hydroxyheneicosanoyl-CoA  (mitochondria)
   Genes: HADHA

3. MAR03172, EC 1.1.1.35, 1.1.1.211
   3-hydroxyheneicosanoyl-CoA + NAD+ -> 3-oxoheneicosanoyl-CoA + H+ + NADH  (mitochondria)
   Genes: HSD17B10 and HADHA and HADH

4. MAR03173, EC 2.3.1.16, 1.1.1.211
   3-oxoheneicosanoyl-CoA + CoA -> acetyl-CoA + nonadecanoyl-CoA  (mitochondria)
   Genes: HADHA and HADHB and ACAA2

5. MAR03174, EC 1.3.8.7, 1.3.8.8, 1.3.8.9, 1.3.99.-
   FAD + nonadecanoyl-CoA -> (2E)-nonadecenoyl-CoA + FADH2  (mitochondria)
   Genes: ACADVL or ACADL or ACADM or ACAD9

6. MAR03175, EC 4.2.1.17
   (2E)-nonadecenoyl-CoA + H2O -> 3-hydroxynonadecanoyl-CoA  (mitochondria)
   Genes: HADHA

7. MAR03176, EC 1.1.1.35, 1.1.1.211
   3-hydroxynonadecanoyl-CoA + NAD+ -> 3-oxononadecanoyl-CoA + H+ + NADH  (mitochondria)
   Genes: HSD17B10 and HADHA and HADH

8. MAR03177, EC 2.3.1.16, 1.1.1.211
   3-oxononadecanoyl-CoA + CoA -> acetyl-CoA + heptadecanoyl-CoA  (mitochondria)
   Genes: HADHA and HADHB and ACAA2

9. MAR03178, EC 1.3.8.7, 1.3.8.8, 1.3.8.9, 1.3.99.-
   FAD + heptadecanoyl-CoA -> (2E)-heptadecenoyl-CoA + FADH2  (mitochondria)
   Genes: ACADVL or ACADL or ACADM or ACAD9

10. MAR03179, EC 4.2.1.17
   (2E)-heptadecenoyl-CoA + H2O -> 3-hydroxyheptadecanoyl-CoA  (mitochondria)
   Genes: HADHA

11. MAR03180, EC 1.1.1.35, 1.1.1.211
   3-hydroxyheptadecanoyl-CoA + NAD+ -> 3-oxoheptadecanoyl-CoA + H+ + NADH  (mitochondria)
   Genes: HSD17B10 and HADHA and HADH

12. MAR03181, EC 2.3.1.16, 1.1.1.211
   3-oxoheptadecanoyl-CoA + CoA -> acetyl-CoA + pentadecanoyl-CoA  (mitochondria)
   Genes: HADHA and HADHB and ACAA2

13. MAR03182, EC 1.3.8.7, 1.3.8.8, 1.3.8.9, 1.3.99.-
   FAD + pentadecanoyl-CoA -> (2E)-pentadecenoyl-CoA + FADH2  (mitochondria)
   Genes: ACADVL or ACADL or ACADM or ACAD9

14. MAR03183, EC 4.2.1.17
   (2E)-pentadecenoyl-CoA + H2O -> 3-hydroxypentadecanoyl-CoA  (mitochondria)
   Genes: HADHA

15. MAR03184, EC 1.1.1.35, 1.1.1.211
   3-hydroxypentadecanoyl-CoA + NAD+ -> 3-oxopentadecanoyl-CoA + H+ + NADH  (mitochondria)
   Genes: HSD17B10 and HADHA and HADH

16. MAR03185, EC 2.3.1.16, 1.1.1.211
   3-oxopentadecanoyl-CoA + CoA -> acetyl-CoA + tridecanoyl-CoA  (mitochondria)
   Genes: HADHA and HADHB and ACAA2

17. MAR03186, EC 1.3.8.7, 1.3.8.8, 1.3.8.9, 1.3.99.-
   FAD + tridecanoyl-CoA -> (2E)-tridecenoyl-CoA + FADH2  (mitochondria)
   Genes: ACADVL or ACADL or ACADM or ACAD9

18. MAR03187, EC 4.2.1.17
   (2E)-tridecenoyl-CoA + H2O -> 3-hydroxytridecanoyl-CoA  (mitochondria)
   Genes: HADHA

19. MAR03188, EC 1.1.1.35, 1.1.1.211
   3-hydroxytridecanoyl-CoA + NAD+ -> 3-oxotridecanoyl-CoA + H+ + NADH  (mitochondria)
   Genes: HSD17B10 and HADHA and HADH

20. MAR03189, EC 2.3.1.16, 1.1.1.211
   3-oxotridecanoyl-CoA + CoA -> acetyl-CoA + undecanoyl-CoA  (mitochondria)
   Genes: HADHA and HADHB and ACAA2

21. MAR03190, EC 1.3.8.7, 1.3.99.-
   FAD + undecanoyl-CoA -> (2E)-undecenoyl-CoA + FADH2  (mitochondria)
   Genes: ACADM or ACAD9

22. MAR03191, EC 4.2.1.17
   (2E)-undecenoyl-CoA + H2O -> 3-hydroxyundecanoyl-CoA  (mitochondria)
   Genes: HADHA or ECHS1

23. MAR03192, EC 1.1.1.35, 1.1.1.211
   3-hydroxyundecanoyl-CoA + NAD+ -> 3-oxoundecanoyl-CoA + H+ + NADH  (mitochondria)
   Genes: HSD17B10 and HADHA and HADH

24. MAR03193, EC 2.3.1.16, 1.1.1.211
   3-oxoundecanoyl-CoA + CoA -> acetyl-CoA + nonanoyl-CoA  (mitochondria)
   Genes: HADHA and HADHB and ACAA2

25. MAR03194, EC 1.3.8.7, 1.3.99.-
   FAD + nonanoyl-CoA -> (2E)-nonenoyl-CoA + FADH2  (mitochondria)
   Genes: ACADM or ACAD9

26. MAR03195, EC 4.2.1.17
   (2E)-nonenoyl-CoA + H2O -> 3-hydroxynonanoyl-CoA  (mitochondria)
   Genes: HADHA or ECHS1

27. MAR03196, EC 1.1.1.35, 1.1.1.211
   3-hydroxynonanoyl-CoA + NAD+ -> 3-oxononanoyl-CoA + H+ + NADH  (mitochondria)
   Genes: HSD17B10 and HADHA and HADH

28. MAR03197, EC 2.3.1.16, 1.1.1.211
   3-oxononanoyl-CoA + CoA -> acetyl-CoA + heptanoyl-CoA  (mitochondria)
   Genes: HADHA and HADHB and ACAA2

29. MAR03198, EC 1.3.8.7, 1.3.99.-
   FAD + heptanoyl-CoA -> (2E)-heptenoyl-CoA + FADH2  (mitochondria)
   Genes: ACADM or ACAD9

30. MAR03199, EC 4.2.1.17
   (2E)-heptenoyl-CoA + H2O -> 3-hydroxyheptanoyl-CoA  (mitochondria)
   Genes: HADHA or ECHS1

31. MAR03200, EC 1.1.1.35, 1.1.1.211
   3-hydroxyheptanoyl-CoA + NAD+ -> 3-oxoheptanoyl-CoA + H+ + NADH  (mitochondria)
   Genes: HSD17B10 and HADHA and HADH

32. MAR03201, EC 2.3.1.16, 1.1.1.211
   3-oxoheptanoyl-CoA + CoA -> acetyl-CoA + pentanoyl-CoA  (mitochondria)
   Genes: HADHA and HADHB and ACAA2

33. MAR03202, EC 1.3.8.5
   FAD + pentanoyl-CoA -> (2E)-pentenoyl-CoA + FADH2  (mitochondria)
   Genes: ACADSB

34. MAR03203, EC 4.2.1.17
   (2E)-pentenoyl-CoA + H2O -> 3-hydroxypentanoyl-CoA  (mitochondria)
   Genes: ECHS1

35. MAR03204, EC 1.1.1.35, 1.1.1.211
   3-hydroxypentanoyl-CoA + NAD+ -> 3-oxopentanoyl-CoA + H+ + NADH  (mitochondria)
   Genes: HSD17B10 and HADHA and HADH

36. acetyl-CoA:propanoyl-CoA 2-C-acetyltransferase, EC 2.3.1.16, 1.1.1.211
   3-oxopentanoyl-CoA + CoA -> acetyl-CoA + propanoyl-CoA  (mitochondria)
   Genes: HADHA and HADHB and ACAA2

37. MAR03396
   (10Z)-heptadecenoyl-CoA + 7 CoA + 6 FAD + 7 H2O + 7 NAD+ -> 7 acetyl-CoA + 6 FADH2 + 7 H+ + 7 NADH + propanoyl-CoA  (mitochondria)

38. MAR03397
   9-heptadecenoyl-CoA + 7 CoA + 6 FAD + 7 H2O + 7 NAD+ -> 7 acetyl-CoA + 6 FADH2 + 7 H+ + 7 NADH + propanoyl-CoA  (mitochondria)